One subsystem of 1538463.5 (emmamglass/ProbioticsAndWomensHealth), a genome-scale metabolic model of Nocardia donostiensis: 23 reactions and 51 genes.
The model file names no subsystems; reactions are grouped by the subsystem or pathway that their identifiers have in BiGG, VMH, KEGG or MetaCyc, so a group may be only a fragment of its pathway.
Gene identifiers with a prefix, such as nfr:ERS450000_01244, appear to be sequence matches in KEGG and can belong to other species.

reaction | equation | compartment | EC | gene rule | PMID
benzoate 1,2-dioxygenase | Benzoate + NADH + O2 + H+ -> cis-1,2-dihydroxybenzoate + NAD | cytosol | 1.14.12.10 | nfr:ERS450000_01244 or rhb:NY08_2277 or gbi:PG2T_12125 | -
rxn03898 | NADPH + O2 + H+ + Benzoate -> NADP + cis-1,2-dihydroxybenzoate | cytosol | 1.14.12.10 | nfr:ERS450000_01244 or rhb:NY08_2277 or gbi:PG2T_12125 | -
4-Hydroxy-4-Methyl-2-Oxoglutarate Pyruvate-Lyase (Pyruvate-Forming) | Parapyruvate <-> 2 Pyruvate | cytosol | 4.1.3.17 | miu:ABE85_00270 or stre:GZL_00903 | -
4-Carboxy-4-Hydroxy-2-Oxoadipate Oxaloacetate-Lyase (Pyruvate-Forming) | 4-Carboxy-4-hydroxy-2-oxoadipate <-> Pyruvate + Oxaloacetate | cytosol | 4.1.3.17 | miu:ABE85_00270 or stre:GZL_00903 | -
3-hydroxybenzoate,NADH:oxygen oxidoreductase (6-hydroxylating) | 3-Hydroxybenzoate + NADH + O2 + H+ -> H2O + NAD + Gentisate | cytosol | 1.14.13.24 | amyc:CU254_18630 | -
4-Carboxymuconolactone carboxy-lyase | 4-Carboxymuconolactone + H+ -> CO2 + 3-oxoadipate-enol-lactone | cytosol | 4.1.1.44 | fre:Franean1_2975 or amq:AMETH_1373 or nod:FOH10_13700 or mhor:MSHOH_0917 or nsl:BOX37_21975 or rfa:A3L23_03718 | -
4-Carboxymethylbut-3-en-4-olide enol-lactonohydrolase | 3-oxoadipate-enol-lactone + H2O <-> 3-Oxoadipate + H+ | cytosol | 3.1.1.24 | ppan:ESD82_05190 or fpl:Ferp_0905 or nwe:SAMEA3174300_1278 or mmar:MODMU_5105 or sgs:AVL59_26155 or mmal:CKJ54_23225 or pri:PRIO_5896 or noi:FCL41_00215 or amim:MIM_c02430 or gru:GCWB2_20695 or palc:A0T30_08510 or rfa:A3L23_03718 or cbw:RR42_m2153 or jan:Jann_1663 or ncy:NOCYR_0950 | -
3-oxoadipate:NADP+ oxidoreductase | NADP + 3-Oxoadipate <-> Maleylacetate + NADPH + H+ | cytosol | 1.3.1.32 | krs:EQG70_02220 | -
3-oxoadipate:NAD+ oxidoreductase | 3-Oxoadipate + NAD <-> Maleylacetate + NADH + H+ | cytosol | 1.3.1.32 | krs:EQG70_02220 | -
3-hydroxypimeloyl-CoA:NAD+ oxidoreductase | 3-Hydroxypimelyl-CoA + NAD <-> 3-Ketopimelyl-CoA + NADH + H+ | cytosol | 1.1.1.259 | cbw:RR42_s3042 or nfa:NFA_2860 | -
dicarboxylate 3oxoacyl-coa thiolase (c7:0) | 3-Ketopimelyl-CoA + CoA <-> Glutaryl-CoA + Acetyl-CoA | cytosol | 2.3.1.- | bcai:K788_0001075 or ncy:NOCYR_1609 or nad:NCTC11293_03535 or dtm:BJL86_0315 | -
rxn03864 | 2-Hydroxycyclohexane-1-carboxyl-CoA + NAD -> 2-Oxocyclohexane-1-carbonyl-CoA + NADH + H+ | cytosol | 1.1.1.- | mit:OCO_28440 or msd:MYSTI_04826 or msp:Mspyr1_00300 or mgro:FZ046_12305 or mche:BB28_06810 or srn:A4G23_05459 | -
2,3-dihydroxybenzenesulfonate 2,3-dioxygenase | 3-Sulfocatechol + H2O + O2 -> 2-Hydroxymuconate + 2 H+ + Sulfite | cytosol | 1.13.11.2 | ote:Oter_2282 | -
4-oxalocrotonate tautomerase | 2-Hydroxymuconate <-> 4-Oxalocrotonate | cytosol | 5.3.2.-, 5.3.2.6 | nfr:ERS450000_00318 | -
2-Hydroxy-4-oxobutane-1,2,4-tricarboxylate 2,3-hydro-lyase | 4-Carboxy-4-hydroxy-2-oxoadipate <-> 4-Oxalomesaconate + H2O | cytosol | 4.2.1.83 | sacs:SUSAZ_05460 | -
pimeloyl-CoA:NAD+ oxidoreductase | NAD + Pimeloyl-CoA <-> 6-Carboxyhex-2-enoyl-CoA + NADH + H+ | cytosol | 1.3.1.62 | rme:Rmet_5530 | -
2-Pyrone-4,6-dicarboxylate lactonohydrolase | 2-Pyrone-4,6-dicarboxylate + H2O <-> 4-Carboxy-2-hydroxyhexa-2,4-dienedioate + H+ | cytosol | 3.1.1.57 | pstg:E8M01_14330 | -
2,3-Dihydroxybenzoate carboxy-lyase | 2,3-Dihydroxybenzoate + H+ -> CO2 + Catechol | cytosol | 4.1.1.46 | mhib:MHIB_00620 or reh:H16_B0810 | -
Catechol:oxygen 2,3-oxidoreductase(decyclizing) | O2 + Catechol -> 2-Hydroxymuconic semialdehyde + H+ | cytosol | 1.13.11.2 | ote:Oter_2282 | -
Catechol:oxygen 1,2-oxidoreductase(decyclizing) | O2 + Catechol -> cis,cis-Muconate + 2 H+ | cytosol | 1.13.11.1 | rha:RHA1_ro02373 | -
2,5-Dihydro-5-oxofuran-2-acetate lyase (decyclizing) | cis,cis-Muconate + H+ <-> (+)-Muconolactone | cytosol | 5.5.1.1 | roa:Pd630_LPD06567 | -
(S)-5-oxo-2,5-dihydrofuran-2-acetate delta3-delat2-isomerase | (+)-Muconolactone -> 3-oxoadipate-enol-lactone | cytosol | 5.3.3.4 | rey:O5Y_25760 | -
(S)-3-Hydroxybutanoyl-CoA:NADP+ oxidoreductase | NADPH + H+ + Acetoacetyl-CoA <-> NADP + (S)-3-Hydroxybutyryl-CoA | cytosol | 1.1.1.157 | nbr:O3I_022790 or ncy:NOCYR_5050 | -

Genes: bcai:K788_0001075, ncy:NOCYR_1609, nad:NCTC11293_03535, dtm:BJL86_0315, nfr:ERS450000_01244, rhb:NY08_2277, gbi:PG2T_12125, ppan:ESD82_05190, fpl:Ferp_0905, nwe:SAMEA3174300_1278, mmar:MODMU_5105, sgs:AVL59_26155, mmal:CKJ54_23225, pri:PRIO_5896, noi:FCL41_00215, amim:MIM_c02430, gru:GCWB2_20695, palc:A0T30_08510, rfa:A3L23_03718, cbw:RR42_m2153, jan:Jann_1663, ncy:NOCYR_0950, miu:ABE85_00270, stre:GZL_00903, krs:EQG70_02220, amyc:CU254_18630, fre:Franean1_2975, amq:AMETH_1373, nod:FOH10_13700, mhor:MSHOH_0917, nsl:BOX37_21975, cbw:RR42_s3042, nfa:NFA_2860, mit:OCO_28440, msd:MYSTI_04826, msp:Mspyr1_00300, mgro:FZ046_12305, mche:BB28_06810, srn:A4G23_05459, ote:Oter_2282, sacs:SUSAZ_05460, rey:O5Y_25760, rme:Rmet_5530, roa:Pd630_LPD06567, pstg:E8M01_14330, nfr:ERS450000_00318, mhib:MHIB_00620, reh:H16_B0810, nbr:O3I_022790, ncy:NOCYR_5050, rha:RHA1_ro02373

Subsystem: Benzoate degradation